One subsystem of EMBL GEMs Staphylococcus saprophyticus 772 SSAP, a genome-scale metabolic model of Staphylococcus saprophyticus 772 SSAP: 4 reactions and 2 genes.
The model file names no subsystems; reactions are grouped by the subsystem or pathway that their identifiers have in BiGG, VMH, KEGG or MetaCyc, so a group may be only a fragment of its pathway.

1. Adenosine 5'-phosphosulfate reductase;, EC 1.8.4.10
   Adenosine 5'-phosphosulfate + Reduced thioredoxin => AMP + 2 H+ + Sulfite + Oxidized thioredoxin  (cytosol)
   Genes: WP_048793751.1

2. FMNH2 dependent monooxygenase
   Reduced FMN + O2 + Taurine => Aminoacetaldehyde + FMN + H+ + H2O + Sulfite  (cytosol)

3. Aminoacetaldehyde oxidation
   Aminoacetaldehyde + H2O + NAD+ => Glycine + 2 H+ + NADH  (cytosol)
   Genes: WP_048793737.1

4. Metanesulfonate reductase  NADPH2, EC 1.8.2.2
   3 H2O + 3 NADP+ + Methanethiol <=> 4 H+ + Methanesulfonate + 3 NADPH  (cytosol)

Subsystem: Sulfur metabolism